Transport, periplasmatic in Achromobacter xylosoxidans NBRC 15126 (part 1 of 2)
Subsystem of AGORA2 Achromobacter xylosoxidans NBRC 15126, a genome-scale metabolic model of Achromobacter xylosoxidans NBRC 15126, version 2.01. It holds 320 reactions.

reaction | equation | compartment | EC | gene rule | PMID
2-Dehydro-3-deoxy-D-gluconate diffusion extracellular to periplasm | 2-Dehydro-3-deoxy-D-gluconate [extracellular space] <-> 2-Dehydro-3-deoxy-D-gluconate [periplasm] | several | - | - | -
2-dehydro-3-deoxy-D-gluconate transport via proton symport, reversible, periplasmatic | 2-Dehydro-3-deoxy-D-gluconate [periplasm] + H+ [periplasm] <-> 2-Dehydro-3-deoxy-D-gluconate [cytosol] + H+ [cytosol] | several | - | - | -
2-Hydroxyphenylacetate diffusion extracellular to periplasm | 2-Hydroxyphenylacetate [extracellular space] <-> 2-Hydroxyphenylacetate [periplasm] | several | - | - | -
2-Hydroxyphenylacetate transport in via proton symport reversible, periplasmatic | 2-Hydroxyphenylacetate [periplasm] + H+ [periplasm] <-> 2-Hydroxyphenylacetate [cytosol] + H+ [cytosol] | several | - | - | -
(3,4-dihydroxyphenyl)acetate diffusion extracellular to periplasm | (3,4-dihydroxyphenyl)acetate [extracellular space] <-> (3,4-dihydroxyphenyl)acetate [periplasm] | several | - | - | -
(3,4-dihydroxyphenyl)acetate transport in via proton symport reversible, periplasmatic | (3,4-dihydroxyphenyl)acetate [periplasm] + H+ [periplasm] <-> (3,4-dihydroxyphenyl)acetate [cytosol] + H+ [cytosol] | several | - | - | -
L-dopa diffusion extracellular to periplasm | L-dopa [extracellular space] <-> L-dopa [periplasm] | several | - | - | -
L-Dopa transport in via proton symport, periplasmatic | L-dopa [periplasm] + H+ [periplasm] -> L-dopa [cytosol] + H+ [cytosol] | several | - | - | -
3-methyl-2-oxopentanoate diffusion extracellular to periplasm | 3-methyl-2-oxopentanoate [extracellular space] <-> 3-methyl-2-oxopentanoate [periplasm] | several | - | - | -
3-Methyl-2-oxopentanoate transport via proton symport reversible, periplasmatic | 3-methyl-2-oxopentanoate [periplasm] + H+ [periplasm] <-> 3-methyl-2-oxopentanoate [cytosol] + H+ [cytosol] | several | - | - | -
4-Aminobenzoate diffusion extracellular to periplasm | 4-Aminobenzoate [extracellular space] <-> 4-Aminobenzoate [periplasm] | several | - | - | -
4-aminobenzoic acid transport via proton symport, periplasmatic | 4-Aminobenzoate [periplasm] + H+ [periplasm] -> 4-Aminobenzoate [cytosol] + H+ [cytosol] | several | - | - | -
5-hydroxy-L-tryptophan diffusion extracellular to periplasm | 5-hydroxy-L-tryptophan [extracellular space] <-> 5-hydroxy-L-tryptophan [periplasm] | several | - | - | -
L-Dopa transport in via proton symport, periplasmatic | 5-hydroxy-L-tryptophan [periplasm] + H+ [periplasm] -> 5-hydroxy-L-tryptophan [cytosol] + H+ [cytosol] | several | - | - | -
5-Methylthioadenosine diffusion extracellular to periplasm | 5-Methylthioadenosine [extracellular space] <-> 5-Methylthioadenosine [periplasm] | several | - | - | -
Transport of 5-S-Methyl-5-Thioadenosine, periplasmatic | 5-Methylthioadenosine [periplasm] <-> 5-Methylthioadenosine [cytosol] | several | - | - | -
acetoacetate diffusion extracellular to periplasm | Acetoacetate [extracellular space] <-> Acetoacetate [periplasm] | several | - | - | -
Acetoacetate Transport via Proton Symport, periplasmatic | Acetoacetate [periplasm] + H+ [periplasm] <-> Acetoacetate [cytosol] + H+ [cytosol] | several | - | - | -
N-acetyl-D-glucosamine diffusion extracellular to periplasm | N-acetyl-D-glucosamine [extracellular space] <-> N-acetyl-D-glucosamine [periplasm] | several | - | - | -
N-Acetyl-D-glucosamine transport via PEP:Pyr PTS, periplasmatic | N-acetyl-D-glucosamine [periplasm] + Phosphoenolpyruvate [cytosol] -> N-acetyl-D-glucosamine 6-phosphate(2-) [cytosol] + Pyruvate [cytosol] | several | - | - | -
cis-Aconitate diffusion extracellular to periplasm | cis-Aconitate [extracellular space] <-> cis-Aconitate [periplasm] | several | - | - | -
cis-Aconitate transport via proton symport irreversible, periplasmatic | cis-Aconitate [periplasm] + H+ [periplasm] -> cis-Aconitate [cytosol] + H+ [cytosol] | several | - | - | -
acetate diffusion extracellular to periplasm | Acetate [extracellular space] <-> Acetate [periplasm] | several | - | - | -
acetate transporter, periplasmatic | Acetate [periplasm] <-> Acetate [cytosol] | several | - | - | -
Adenosylcobalamin diffusion extracellular to periplasm | Adenosylcobalamin [extracellular space] <-> Adenosylcobalamin [periplasm] | several | - | - | -
Adenosylcobalamin transport via ABC system, periplasmatic | Adenosylcobalamin [periplasm] + ATP [cytosol] + H2O [cytosol] -> Adenosylcobalamin [cytosol] + ADP [cytosol] + H+ [cytosol] + phosphate [cytosol] | several | - | - | -
2-Oxoglutarate diffusion extracellular to periplasm | 2-Oxoglutarate [extracellular space] <-> 2-Oxoglutarate [periplasm] | several | - | - | -
2-oxoglutarate reversible transport via symport, periplasmatic | 2-Oxoglutarate [periplasm] + H+ [periplasm] <-> 2-Oxoglutarate [cytosol] + H+ [cytosol] | several | - | - | -
L-alanyl-L-aspartate diffusion extracellular to periplasm | L-alanyl-L-aspartate [extracellular space] <-> L-alanyl-L-aspartate [periplasm] | several | - | - | -
L-alanyl-L-aspartate transport via ABC system, periplasmatic | L-alanyl-L-aspartate [periplasm] + ATP [cytosol] + H2O [cytosol] -> ADP [cytosol] + L-alanyl-L-aspartate [cytosol] + H+ [cytosol] + phosphate [cytosol] | several | - | - | -
L-alanyl-L-glutamine diffusion extracellular to periplasm | L-alanyl-L-glutamine [extracellular space] <-> L-alanyl-L-glutamine [periplasm] | several | - | - | -
L-alanyl-L-glutamine transport via ABC system, periplasmatic | L-alanyl-L-glutamine [periplasm] + ATP [cytosol] + H2O [cytosol] -> ADP [cytosol] + L-alanyl-L-glutamine [cytosol] + H+ [cytosol] + phosphate [cytosol] | several | - | - | -
L-alanyl-L-glutamate diffusion extracellular to periplasm | L-alanyl-L-glutamate [extracellular space] <-> L-alanyl-L-glutamate [periplasm] | several | - | - | -
L-alanyl-L-glutamate transport via ABC system, periplasmatic | L-alanyl-L-glutamate [periplasm] + ATP [cytosol] + H2O [cytosol] -> ADP [cytosol] + L-alanyl-L-glutamate [cytosol] + H+ [cytosol] + phosphate [cytosol] | several | - | - | -
L-alanylglycine diffusion extracellular to periplasm | L-alanylglycine [extracellular space] <-> L-alanylglycine [periplasm] | several | - | - | -
L-alanylglycine transport via ABC system, periplasmatic | L-alanylglycine [periplasm] + ATP [cytosol] + H2O [cytosol] -> ADP [cytosol] + L-alanylglycine [cytosol] + H+ [cytosol] + phosphate [cytosol] | several | - | - | -
L-alanyl-L-histidine diffusion extracellular to periplasm | L-alanyl-L-histidine [extracellular space] <-> L-alanyl-L-histidine [periplasm] | several | - | - | -
L-alanyl-L-histidine transport via ABC system, periplasmatic | L-alanyl-L-histidine [periplasm] + ATP [cytosol] + H2O [cytosol] -> ADP [cytosol] + L-alanyl-L-histidine [cytosol] + H+ [cytosol] + phosphate [cytosol] | several | - | - | -
L-alanyl-L-leucine diffusion extracellular to periplasm | L-alanyl-L-leucine [extracellular space] <-> L-alanyl-L-leucine [periplasm] | several | - | - | -
L-alanyl-L-leucine transport via ABC system, periplasmatic | L-alanyl-L-leucine [periplasm] + ATP [cytosol] + H2O [cytosol] -> ADP [cytosol] + L-alanyl-L-leucine [cytosol] + H+ [cytosol] + phosphate [cytosol] | several | - | - | -
L-alanyl-L-threonine diffusion extracellular to periplasm | L-alanyl-L-threonine [extracellular space] <-> L-alanyl-L-threonine [periplasm] | several | - | - | -
L-alanyl-L-threonine transport via ABC system, periplasmatic | L-alanyl-L-threonine [periplasm] + ATP [cytosol] + H2O [cytosol] -> ADP [cytosol] + L-alanyl-L-threonine [cytosol] + H+ [cytosol] + phosphate [cytosol] | several | - | - | -
Allantoin diffusion extracellular to periplasm | Allantoin [extracellular space] <-> Allantoin [periplasm] | several | - | - | -
Allatoin transport in via proton symport, periplasmatic | Allantoin [periplasm] + H+ [periplasm] <-> Allantoin [cytosol] + H+ [cytosol] | several | - | - | -
D-Arabinose diffusion extracellular to periplasm | D-Arabinose [extracellular space] <-> D-Arabinose [periplasm] | several | - | - | -
L-arabinose transport via ABC system, periplasmatic | D-Arabinose [periplasm] + ATP [cytosol] + H2O [cytosol] -> ADP [cytosol] + D-Arabinose [cytosol] + H+ [cytosol] + phosphate [cytosol] | several | - | - | -
L-arabinose diffusion extracellular to periplasm | L-arabinose [extracellular space] <-> L-arabinose [periplasm] | several | - | - | -
L-arabinose transport via ABC system, periplasmatic | L-arabinose [periplasm] + ATP [cytosol] + H2O [cytosol] -> ADP [cytosol] + L-arabinose [cytosol] + H+ [cytosol] + phosphate [cytosol] | several | 3.6.3.17 | - | -
Arbutin diffusion extracellular to periplasm | Arbutin [extracellular space] <-> Arbutin [periplasm] | several | - | - | -
arbutin transport via PEP:Pyr PTS, periplasmatic | Arbutin [periplasm] + Phosphoenolpyruvate [cytosol] -> Arbutin 6-phosphate [cytosol] + Pyruvate [cytosol] | several | - | - | -
arsenite diffusion extracellular to periplasm | arsenite [extracellular space] <-> arsenite [periplasm] | several | - | - | -
arsenite transport via diffusion, periplasmatic | arsenite [periplasm] <-> arsenite [cytosol] | several | - | - | -
arsenate diffusion extracellular to periplasm | arsenate [extracellular space] <-> arsenate [periplasm] | several | - | - | -
Arsenate transport via permease, periplasmatic | arsenate [periplasm] <-> arsenate [cytosol] | several | - | - | -
L-aspartate diffusion extracellular to periplasm | L-aspartate [extracellular space] <-> L-aspartate [periplasm] | several | - | - | -
L-aspartate transport via ABC system, periplasmatic | L-aspartate [periplasm] + ATP [cytosol] + H2O [cytosol] -> ADP [cytosol] + L-aspartate [cytosol] + H+ [cytosol] + phosphate [cytosol] | several | 3.6.3.21 | - | -
(R)-3-hydroxybutyrate diffusion extracellular to periplasm | (R)-3-hydroxybutyrate [extracellular space] <-> (R)-3-hydroxybutyrate [periplasm] | several | - | - | -
Transport of (R)-3-hydroxybutanoate [extraorganism-cytosol](passive), periplasmatic | (R)-3-hydroxybutyrate [periplasm] <-> (R)-3-hydroxybutyrate [cytosol] | several | - | - | -
Biotin diffusion extracellular to periplasm | Biotin [extracellular space] <-> Biotin [periplasm] | several | - | - | -
Biotin transport via ABC system, periplasmatic | ATP [cytosol] + Biotin [periplasm] + H2O [cytosol] -> ADP [cytosol] + Biotin [cytosol] + H+ [cytosol] + phosphate [cytosol] | several | - | - | -
butanesulfonate diffusion extracellular to periplasm | butanesulfonate [extracellular space] <-> butanesulfonate [periplasm] | several | - | - | -
butanesulfonate transport via ABC system, periplasmatic | ATP [cytosol] + butanesulfonate [periplasm] + H2O [cytosol] -> ADP [cytosol] + butanesulfonate [cytosol] + H+ [cytosol] + phosphate [cytosol] | several | - | - | -
butyrate diffusion extracellular to periplasm | Butyrate [extracellular space] <-> Butyrate [periplasm] | several | - | - | -
Butyrate transport via proton symport, periplasmatic | Butyrate [periplasm] + H+ [periplasm] -> Butyrate [cytosol] + H+ [cytosol] | several | - | - | -
Benzamide transport via proton symport, periplasm | Benzamide [periplasm] + H+ [periplasm] <-> Benzamide [cytosol] + H+ [cytosol] | several | - | - | -
beta-glucuronidase reaction product export Benzoate, periplasmatic | benzoate [cytosol] -> benzoate [periplasm] | several | - | - | -
benzoate diffusion extracellular to periplasm | benzoate [extracellular space] <-> benzoate [periplasm] | several | - | - | -
calcium(2+) diffusion extracellular to periplasm | calcium(2+) [extracellular space] <-> calcium(2+) [periplasm] | several | 3.6.3.8 | - | -
Calcium transport via proton antiport, irreversible, periplasmatic | calcium(2+) [periplasm] + H+ [cytosol] -> calcium(2+) [cytosol] + H+ [periplasm] | several | - | - | -
Cob(I)alamin diffusion extracellular to periplasm | Cob(I)alamin [extracellular space] <-> Cob(I)alamin [periplasm] | several | - | - | -
Cob(1)alamin transport via ABC system, periplasmatic | ATP [cytosol] + Cob(I)alamin [periplasm] + H2O [cytosol] -> ADP [cytosol] + Cob(I)alamin [cytosol] + H+ [cytosol] + phosphate [cytosol] | several | 3.6.3.33 | - | -
Cob(II)alamin diffusion extracellular to periplasm | Cob(II)alamin [extracellular space] <-> Cob(II)alamin [periplasm] | several | - | - | -
Cob(II)alamin transport via ABC system, periplasmatic | ATP [cytosol] + Cob(II)alamin [periplasm] + H2O [cytosol] -> ADP [cytosol] + Cob(II)alamin [cytosol] + H+ [cytosol] + phosphate [cytosol] | several | - | - | -
cadmium transport out via ABC system, periplasmatic | ATP [cytosol] + Cadmium [cytosol] + H2O [cytosol] -> ADP [cytosol] + Cadmium [periplasm] + H+ [cytosol] + phosphate [cytosol] | several | - | - | -
cadmium transport out via antiport, reversible, periplasmatic | Cadmium [cytosol] + H+ [periplasm] + potassium [periplasm] <-> Cadmium [periplasm] + H+ [cytosol] + potassium [cytosol] | several | - | - | -
Cadmium diffusion extracellular to periplasm | Cadmium [extracellular space] <-> Cadmium [periplasm] | several | - | - | -
potassium transport via uniport reversible (facilitated diffusion), periplasmatic | potassium [periplasm] <-> potassium [cytosol] | several | - | - | -
potassium proton antiporter irreversible, periplasmatic | H+ [periplasm] + potassium [cytosol] -> H+ [cytosol] + potassium [periplasm] | several | - | - | -
potassium diffusion extracellular to periplasm | potassium [extracellular space] <-> potassium [periplasm] | several | - | - | -
ZN2t4, periplasmatic | H+ [periplasm] + potassium [periplasm] + Zinc [cytosol] <-> H+ [cytosol] + potassium [cytosol] + Zinc [periplasm] | several | - | - | -
Zinc diffusion extracellular to periplasm | Zinc [extracellular space] <-> Zinc [periplasm] | several | - | - | -
zinc transport via ABC system, periplasmatic | ATP [cytosol] + H2O [cytosol] + Zinc [periplasm] -> ADP [cytosol] + H+ [cytosol] + phosphate [cytosol] + Zinc [cytosol] | several | 3.6.3.5 | - | -
L-cysteinylglycine diffusion extracellular to periplasm | L-cysteinylglycine [extracellular space] <-> L-cysteinylglycine [periplasm] | several | - | - | -
L-cysteinylglycine transport via ABC system, periplasmatic | ATP [cytosol] + L-cysteinylglycine [periplasm] + H2O [cytosol] -> ADP [cytosol] + L-cysteinylglycine [cytosol] + H+ [cytosol] + phosphate [cytosol] | several | - | - | -
Choline diffusion extracellular to periplasm | Choline [extracellular space] <-> Choline [periplasm] | several | - | - | -
choline transport via proton symport, reversible, periplasmatic | Choline [periplasm] + H+ [periplasm] <-> Choline [cytosol] + H+ [cytosol] | several | - | - | -
Citrate diffusion extracellular to periplasm | Citrate [extracellular space] <-> Citrate [periplasm] | several | - | - | -
citrate transport in via proton symport, periplasmatic | Citrate [periplasm] + H+ [periplasm] -> Citrate [cytosol] + H+ [cytosol] | several | - | - | -
iron (III) dicitrate transport via ABC system, periplasmatic | ATP [cytosol] + 2 Citrate [periplasm] + Fe3+ [periplasm] + H2O [cytosol] -> ADP [cytosol] + 2 Citrate [cytosol] + Fe3+ [cytosol] + H+ [cytosol] + phosphate [cytosol] | several | - | - | -
Chloride diffusion extracellular to periplasm | Chloride [extracellular space] <-> Chloride [periplasm] | several | - | - | -
Major Facilitator(MFS) TCDB:2.A.1.14.6, periplasmatic | Chloride [periplasm] <-> Chloride [cytosol] | several | - | - | -
carbon dioxide diffusion extracellular to periplasm | CO2 [extracellular space] <-> CO2 [periplasm] | several | - | - | -
CO2 Transporter via Diffusion, periplasmatic | CO2 [periplasm] <-> CO2 [cytosol] | several | - | - | -
Co2+ diffusion extracellular to periplasm | Co2+ [extracellular space] <-> Co2+ [periplasm] | several | - | - | -
cobalt transport in/out via permease (no H+), periplasmatic | Co2+ [cytosol] <-> Co2+ [periplasm] | several | - | - | -
cytosine diffusion extracellular to periplasm | cytosine [extracellular space] <-> cytosine [periplasm] | several | - | - | -
cytosine transport in via proton symport, periplasmatic | cytosine [periplasm] + H+ [periplasm] -> cytosine [cytosol] + H+ [cytosol] | several | - | - | -
Cu2+ diffusion extracellular to periplasm | Cu2+ [extracellular space] <-> Cu2+ [periplasm] | several | - | - | -
Copper transport via ABC system, periplasmatic | ATP [cytosol] + Cu2+ [periplasm] + H2O [cytosol] -> ADP [cytosol] + Cu2+ [cytosol] + H+ [cytosol] + phosphate [cytosol] | several | - | - | -
Copper export via ATPase, periplasmatic | ATP [cytosol] + Cu2+ [cytosol] + H2O [cytosol] -> ADP [cytosol] + Cu2+ [periplasm] + H+ [cytosol] + phosphate [cytosol] | several | - | - | -
2,3-dihydroxicinnamic acid diffusion extracellular to periplasm | 2,3-dihydroxicinnamic acid [extracellular space] <-> 2,3-dihydroxicinnamic acid [periplasm] | several | - | - | -
2,3-dihydroxicinnamic acid transport in via proton symport reversible, periplasmatic | 2,3-dihydroxicinnamic acid [periplasm] + H+ [periplasm] <-> 2,3-dihydroxicinnamic acid [cytosol] + H+ [cytosol] | several | - | - | -
3-(2,3-Dihydroxyphenyl)propanoate diffusion extracellular to periplasm | 3-(2,3-Dihydroxyphenyl)propanoate [extracellular space] <-> 3-(2,3-Dihydroxyphenyl)propanoate [periplasm] | several | - | - | -
3-(2,3-Dihydroxyphenyl)propanoate transport in via proton symport reversible, periplasmatic | 3-(2,3-Dihydroxyphenyl)propanoate [periplasm] + H+ [periplasm] <-> 3-(2,3-Dihydroxyphenyl)propanoate [cytosol] + H+ [cytosol] | several | - | - | -
Dopamine transport out via proton symport, periplasmatic | Dopamine [cytosol] + H+ [cytosol] -> Dopamine [periplasm] + H+ [periplasm] | several | - | - | -
Dopamine diffusion extracellular to periplasm | Dopamine [extracellular space] <-> Dopamine [periplasm] | several | - | - | -
2-deoxy-D-ribose diffusion extracellular to periplasm | 2-deoxy-D-ribose [extracellular space] <-> 2-deoxy-D-ribose [periplasm] | several | - | - | -
Deoxyribose transport via ABC system, periplasmatic | ATP [cytosol] + 2-deoxy-D-ribose [periplasm] + H2O [cytosol] -> ADP [cytosol] + 2-deoxy-D-ribose [cytosol] + H+ [cytosol] + phosphate [cytosol] | several | - | - | -
ethanesulfonate diffusion extracellular to periplasm | ethanesulfonate [extracellular space] <-> ethanesulfonate [periplasm] | several | - | - | -
ethanesulfonate transport via ABC system, periplasmatic | ATP [cytosol] + ethanesulfonate [periplasm] + H2O [cytosol] -> ADP [cytosol] + ethanesulfonate [cytosol] + H+ [cytosol] + phosphate [cytosol] | several | - | - | -
Fe3+ diffusion extracellular to periplasm | Fe3+ [extracellular space] <-> Fe3+ [periplasm] | several | - | - | -
iron (III) transport via ABC system, periplasmatic | ATP [cytosol] + Fe3+ [periplasm] + H2O [cytosol] -> ADP [cytosol] + Fe3+ [cytosol] + H+ [cytosol] + phosphate [cytosol] | several | 3.6.3.30 | - | -
Folate diffusion extracellular to periplasm | Folate [extracellular space] <-> Folate [periplasm] | several | - | - | -
FOLt, periplasmatic | Folate [periplasm] + H+ [periplasm] <-> Folate [cytosol] + H+ [cytosol] | several | - | - | -
D-Fructose diffusion extracellular to periplasm | D-Fructose [extracellular space] <-> D-Fructose [periplasm] | several | - | - | -
D-fructose transport via PEP:Pyr PTS, periplasmatic | D-Fructose [periplasm] + Phosphoenolpyruvate [cytosol] -> D-Fructose 1-phosphate [cytosol] + Pyruvate [cytosol] | several | - | - | -
Fumarate diffusion extracellular to periplasm | Fumarate [extracellular space] <-> Fumarate [periplasm] | several | - | - | -
fumarate reversible transport via symport, periplasmatic | Fumarate [periplasm] + H+ [periplasm] <-> Fumarate [cytosol] + H+ [cytosol] | several | - | - | -
D-Galactonate diffusion extracellular to periplasm | D-Galactonate [extracellular space] <-> D-Galactonate [periplasm] | several | - | - | -
D-galactonate transport via proton symport, reversible, periplasmatic | D-Galactonate [periplasm] + H+ [periplasm] <-> D-Galactonate [cytosol] + H+ [cytosol] | several | - | - | -
galactitol diffusion extracellular to periplasm | galactitol [extracellular space] <-> galactitol [periplasm] | several | - | - | -
Galactitol transport via PEP:Pyr PTS, periplasmatic | galactitol [periplasm] + Phosphoenolpyruvate [cytosol] -> Galactitol 1-phosphate [cytosol] + Pyruvate [cytosol] | several | - | - | -
D-Glucosamine diffusion extracellular to periplasm | D-Glucosamine [extracellular space] <-> D-Glucosamine [periplasm] | several | - | - | -
D-glucosamine transport via PEP:Pyr PTS, periplasmatic | D-Glucosamine [periplasm] + Phosphoenolpyruvate [cytosol] -> D-Glucosamine 6-phosphate [cytosol] + Pyruvate [cytosol] | several | - | - | -
glycolaldehyde diffusion extracellular to periplasm | glycolaldehyde [extracellular space] <-> glycolaldehyde [periplasm] | several | - | - | -
Glycoaldehydye reversible transport, periplasmatic | glycolaldehyde [periplasm] <-> glycolaldehyde [cytosol] | several | - | - | -
D-gluconate diffusion extracellular to periplasm | D-gluconate [extracellular space] <-> D-gluconate [periplasm] | several | - | - | -
D-gluconate transport via proton symport, reversible, periplasmatic | D-gluconate [periplasm] + H+ [periplasm] <-> D-gluconate [cytosol] + H+ [cytosol] | several | - | - | -
D-glucose diffusion extracellular to periplasm | D-glucose [extracellular space] <-> D-glucose [periplasm] | several | - | - | -
D-glucose transport via ABC system, periplasmatic | ATP [cytosol] + D-glucose [periplasm] + H2O [cytosol] -> ADP [cytosol] + D-glucose [cytosol] + H+ [cytosol] + phosphate [cytosol] | several | 3.6.3.17 | - | -
D-glucose transport via PEP:Pyr PTS, periplasmatic | D-glucose [periplasm] + Phosphoenolpyruvate [cytosol] -> D-Glucose 6-phosphate [cytosol] + Pyruvate [cytosol] | several | - | - | -
L-glutamine diffusion extracellular to periplasm | L-glutamine [extracellular space] <-> L-glutamine [periplasm] | several | - | - | -
L-glutamine transport via ABC system, periplasmatic | ATP [cytosol] + L-glutamine [periplasm] + H2O [cytosol] -> ADP [cytosol] + L-glutamine [cytosol] + H+ [cytosol] + phosphate [cytosol] | several | 3.6.3.21 | - | -
L-glutamate diffusion extracellular to periplasm | L-glutamate [extracellular space] <-> L-glutamate [periplasm] | several | - | - | -
L-glutamate transport via ABC system, periplasmatic | ATP [cytosol] + L-glutamate [periplasm] + H2O [cytosol] -> ADP [cytosol] + L-glutamate [cytosol] + H+ [cytosol] + phosphate [cytosol] | several | 3.6.3.21 | - | -
L-glutamate transport via proton symport, reversible, periplasmatic | L-glutamate [periplasm] + H+ [periplasm] <-> L-glutamate [cytosol] + H+ [cytosol] | several | - | - | -
Major Facilitator (Mfs) Tcdb:2.A.18.6.3, periplasmatic | L-glutamate [periplasm] + Sodium [periplasm] -> L-glutamate [cytosol] + Sodium [cytosol] | several | - | - | -
Glycyl-L-asparagine diffusion extracellular to periplasm | Glycyl-L-asparagine [extracellular space] <-> Glycyl-L-asparagine [periplasm] | several | - | - | -
Glycyl-L-asparagine transport via ABC system, periplasmatic | ATP [cytosol] + Glycyl-L-asparagine [periplasm] + H2O [cytosol] -> ADP [cytosol] + Glycyl-L-asparagine [cytosol] + H+ [cytosol] + phosphate [cytosol] | several | - | - | -
Glycyl-L-aspartate diffusion extracellular to periplasm | Glycyl-L-aspartate [extracellular space] <-> Glycyl-L-aspartate [periplasm] | several | - | - | -
Glycyl-L-aspartate transport via ABC system, periplasmatic | ATP [cytosol] + Glycyl-L-aspartate [periplasm] + H2O [cytosol] -> ADP [cytosol] + Glycyl-L-aspartate [cytosol] + H+ [cytosol] + phosphate [cytosol] | several | - | - | -
glycine betaine diffusion extracellular to periplasm | glycine betaine [extracellular space] <-> glycine betaine [periplasm] | several | - | - | -
Glycine betaine transport via ABC system, periplasmatic | ATP [cytosol] + glycine betaine [periplasm] + H2O [cytosol] -> ADP [cytosol] + glycine betaine [cytosol] + H+ [cytosol] + phosphate [cytosol] | several | - | - | -
Glycerol 3-phosphate diffusion extracellular to periplasm | Glycerol 3-phosphate [extracellular space] <-> Glycerol 3-phosphate [periplasm] | several | - | - | -
sn-Glycerol 3-phosphate transport via ABC system, periplasmatic | ATP [cytosol] + Glycerol 3-phosphate [periplasm] + H2O [cytosol] -> ADP [cytosol] + Glycerol 3-phosphate [cytosol] + H+ [cytosol] + phosphate [cytosol] | several | 3.6.3.20 | - | -
Gly-Cys diffusion extracellular to periplasm | Gly-Cys [extracellular space] <-> Gly-Cys [periplasm] | several | - | - | -
Gly-Cys ABC transporter, periplasmatic | ATP [cytosol] + Gly-Cys [periplasm] + H2O [cytosol] -> ADP [cytosol] + Gly-Cys [cytosol] + H+ [cytosol] + phosphate [cytosol] | several | - | - | -
Glycyl-L-glutamine diffusion extracellular to periplasm | Glycyl-L-glutamine [extracellular space] <-> Glycyl-L-glutamine [periplasm] | several | - | - | -
Glycyl-L-glutamine transport via ABC system, periplasmatic | ATP [cytosol] + Glycyl-L-glutamine [periplasm] + H2O [cytosol] -> ADP [cytosol] + Glycyl-L-glutamine [cytosol] + H+ [cytosol] + phosphate [cytosol] | several | - | - | -
Glycyl-L-glutamate diffusion extracellular to periplasm | Glycyl-L-glutamate [extracellular space] <-> Glycyl-L-glutamate [periplasm] | several | - | - | -
Glycyl-L-glutamate transport via ABC system, periplasmatic | ATP [cytosol] + Glycyl-L-glutamate [periplasm] + H2O [cytosol] -> ADP [cytosol] + Glycyl-L-glutamate [cytosol] + H+ [cytosol] + phosphate [cytosol] | several | - | - | -
Glycylleucine diffusion extracellular to periplasm | Glycylleucine [extracellular space] <-> Glycylleucine [periplasm] | several | - | - | -
Transport of Glycylleucine by the Apical Pept1 Amino Acid Transporters, periplasmatic | Glycylleucine [periplasm] + H+ [periplasm] -> Glycylleucine [cytosol] + H+ [cytosol] | several | - | - | -
Glycyl-L-methionine diffusion extracellular to periplasm | Glycyl-L-methionine [extracellular space] <-> Glycyl-L-methionine [periplasm] | several | - | - | -
Glycyl-L-methionine transport via ABC system, periplasmatic | ATP [cytosol] + Glycyl-L-methionine [periplasm] + H2O [cytosol] -> ADP [cytosol] + Glycyl-L-methionine [cytosol] + H+ [cytosol] + phosphate [cytosol] | several | - | - | -
Glycylphenylalanine diffusion extracellular to periplasm | Glycylphenylalanine [extracellular space] <-> Glycylphenylalanine [periplasm] | several | - | - | -
Glycyl-L-phenylalanine transport via ABC system, periplasmatic | ATP [cytosol] + Glycylphenylalanine [periplasm] + H2O [cytosol] -> ADP [cytosol] + Glycylphenylalanine [cytosol] + H+ [cytosol] + phosphate [cytosol] | several | - | - | -